One subsystem of NT5011 (franciscozorrilla/melanie_screen_GEMs), a genome-scale metabolic model of an organism or community that the file does not name: 4 reactions and 5 genes.
The model file names no subsystems; reactions are grouped by the subsystem or pathway that their identifiers have in BiGG, VMH, KEGG or MetaCyc, so a group may be only a fragment of its pathway.

1. Beta-glucosidase, EC 3.2.1.74
   H2O + Cellobiose → 2 D-Glucose  (cytosol)
   Genes: NZ_LR027880_1_1511 or NZ_LR027880_1_2693

2. Maltose 6  phosphate glucosidase, EC 3.2.1.122
   H2O + Maltose 6'-phosphate → D-Glucose 6-phosphate + D-Glucose  (cytosol)

3. Alpha glucosidase, EC 3.2.1.20
   H2O + Maltose → 2 D-Glucose  (cytosol)
   Genes: NZ_LR027880_1_1090 or NZ_LR027880_1_1557

4. Maltose phosphorylase, EC 2.4.1.8
   Maltose + Phosphate → D-Glucose + Beta D Glucose 1 phosphate  (cytosol)
   Genes: NZ_LR027880_1_1087

Subsystem: Starch and sucrose metabolism